A KEGG organism pathway
Organism: Rhizobium sp. ACO-34A (Prokaryotes > Bacteria > Alphaproteobacteria > Rhizobium)
The steps and any description are KEGG's general ones. This genome's genes are matched to them by orthology.
Only part of this genome's gene assignments is listed here.

[Reactions]
* N-Acetyl-D-mannosamine => N-Acetyl-D-mannosamine 6-phosphate. ATP + N-Acetyl-D-mannosamine <=> ADP + N-Acetyl-D-mannosamine 6-phosphate (R02705, EC 2.7.1.60). Catalysed by N-acetylmannosamine-6-phosphate 2-epimerase / N-acetylmannosamine kinase: ACO34A_26405.
* D-Arabinose 5-phosphate => 3-Deoxy-D-manno-octulosonate 8-phosphate. 3-Deoxy-D-manno-octulosonate 8-phosphate + Orthophosphate <=> Phosphoenolpyruvate + D-Arabinose 5-phosphate + H2O (R03254, EC 2.5.1.55). Catalysed by 2-dehydro-3-deoxyphosphooctonate aldolase (KDO 8-P synthase): ACO34A_10790.
* dTDP-4-oxo-6-deoxy-D-glucose <=> dTDP-4-dehydro-beta-L-rhamnose (R06514, EC 5.1.3.13). Catalysed by dTDP-4-dehydrorhamnose 3,5-epimerase: ACO34A_05035.
* UDP-N-acetyl-alpha-D-glucosamine <=> UDP-N-acetyl-D-mannosamine (R00420, EC 5.1.3.14). Catalysed by UDP-N-acetylglucosamine 2-epimerase (non-hydrolysing): ACO34A_05080.

This pathway is O-Antigen nucleotide sugar biosynthesis - Rhizobium sp. ACO-34A.
KEGG pathway rhia00541
Class: Metabolism > Glycan biosynthesis and metabolism

[Modules complete in this genome]
* dTDP-L-Rha biosynthesis, Glc-1P => dTDP-L-Rha (M00793)
